504.11 (emmamglass/Bacterial_Pathogens_GENRE_Database): Lysine biosynthesis
Organism: Kingella kingae
9 reactions and 13 genes.
The model file names no subsystems; reactions are grouped by the subsystem or pathway that their identifiers have in BiGG, VMH, KEGG or MetaCyc, so a group may be only a fragment of its pathway.
Identifiers like sper:EW093_11820 are KEGG genes, often of other species, which seem to stand in for this genome's matching genes.

reaction | equation | compartment | EC | gene rule | PMID
rxn03031_c: Succinyl-Coa:2,3,4,5-Tetrahydropyridine-2,6-Dicarboxylate N-Succinyltransferase | Succinyl-CoA + tetrahydrodipicolinate + H2O <=> N-Succinyl-L-2-amino-6-oxopimelate + CoA | cytosol | 2.3.1.117 | sper:EW093_11820 or kki:KKKWG1_0474 | -
rxn03087_c: N-Succinyl-L-2,6-Diaminoheptanedioate:2-Oxoglutarate Amino-Transferase | N-Succinyl-L-2,6-diaminopimelate + 2-Oxoglutarate <=> L-Glutamate + N-Succinyl-L-2-amino-6-oxopimelate | cytosol | 2.6.1.17 | kki:KKKWG1_1142 or kki:KKKWG1_2052 | -
rxn27816_c: (S)-2,3,4,5-tetrahydropyridine-2,6-dicarboxylate:NAD(P)+ oxidoreductase | NAD + tetrahydrodipicolinate <=> Dihydrodipicolinate + NADH + H+ | cytosol | 1.3.1.26 | kki:KKKWG1_2015 | -
rxn27815_c: (S)-2,3,4,5-tetrahydropyridine-2,6-dicarboxylate:NAD(P)+ oxidoreductase | NADP + tetrahydrodipicolinate <=> NADPH + H+ + Dihydrodipicolinate | cytosol | 1.3.1.26 | kki:KKKWG1_2015 | -
rxn01973_c: N-Succinyl-LL-2,6-diaminoheptanedioate amidohydrolase | N-Succinyl-L-2,6-diaminopimelate + H2O <=> Succinate + LL-2,6-Diaminopimelate | cytosol | 3.5.1.18 | kki:KKKWG1_1374 | -
rxn27789_c: DAPE | LL-2,6-Diaminopimelate <=> meso-2,6-Diaminopimelate | cytosol | 5.1.1.7 | kki:KKKWG1_1362 | -
rxn27788_c: DAP-decarboxylase | H+ + meso-2,6-Diaminopimelate => CO2 + L-Lysine | cytosol | 4.1.1.20 | kki:KKKWG1_1910 | -
rxn02011_c: Udp-N-Acetylmuramoyl-L-Alanyl-D-Glutamate:(L)-Meso-2,6-Diaminoheptanedioate Gamma-Ligase (Adp-Forming) | ATP + meso-2,6-Diaminopimelate + UDP-N-acetylmuramoyl-L-alanyl-D-glutamate => UDP-N-acetylmuramoyl-L-alanyl-D-gamma-glutamyl-meso-2-6-diaminopimelate + ADP + Phosphate + H+ | cytosol | 6.3.2.13 | kki:KKKWG1_1894 | -
rxn13914_c: UDP-N-acetylmuramoyl-L-alanyl-D-glutamyl-meso-2,6-diaminopimeloyl-D-alanyl-D-alanine synthetase | UDP-N-acetylmuramoyl-L-alanyl-D-gamma-glutamyl-meso-2-6-diaminopimelate + ATP + Ala-Ala <=> ADP + Phosphate + H+ + UDP-N-acetylmuramoyl-L-alanyl-D-glutamyl-6-carboxy-L-lysyl-D-alanyl- D-alanine | cytosol | 6.3.2.10, 6.3.2.15 | hmo:HM1_1592 or halk:CUU95_12670 or net:Neut_0908 or kki:KKKWG1_1896 | -